# Aminoacyl-tRNA biosynthesis - Myroides sp. JBRI-B21084
KEGG pathway mcla00970
Organism: Myroides sp. JBRI-B21084 (Prokaryotes > Bacteria > Bacteroidota > Myroides)
The steps and any description are KEGG's general ones. This genome's genes are matched to them by orthology.
Class: Genetic Information Processing > Translation

Reactions:
L-Tyrosine => L-Tyrosyl-tRNA(Tyr). ATP + L-Tyrosine + tRNA(Tyr) <=> AMP + Diphosphate + L-Tyrosyl-tRNA(Tyr) (R02918, EC 6.1.1.1). Catalysed by tyrosyl-tRNA synthetase: tyrS (P3875_11145).
L-Alanine => L-Alanyl-tRNA. ATP + L-Alanine + tRNA(Ala) <=> AMP + Diphosphate + L-Alanyl-tRNA (R03038, EC 6.1.1.7). Catalysed by alanyl-tRNA synthetase: alaS (P3875_03110).
L-Arginine => L-Arginyl-tRNA(Arg). ATP + L-Arginine + tRNA(Arg) <=> AMP + Diphosphate + L-Arginyl-tRNA(Arg) (R03646, EC 6.1.1.19). Catalysed by arginyl-tRNA synthetase: argS (P3875_05055).
L-Asparagine => L-Asparaginyl-tRNA(Asn). ATP + L-Asparagine + tRNA(Asn) <=> AMP + Diphosphate + L-Asparaginyl-tRNA(Asn) (R03648, EC 6.1.1.22). Catalysed by asparaginyl-tRNA synthetase: asnS (P3875_03555).
L-Cysteine => L-Cysteinyl-tRNA(Cys). ATP + L-Cysteine + tRNA(Cys) <=> AMP + Diphosphate + L-Cysteinyl-tRNA(Cys) (R03650, EC 6.1.1.16). Catalysed by cysteinyl-tRNA synthetase: cysS (P3875_04055).
L-Glutamine => Glutaminyl-tRNA. ATP + L-Glutamine + tRNA(Gln) <=> AMP + Diphosphate + Glutaminyl-tRNA (R03652, EC 6.1.1.18). Catalysed by glutaminyl-tRNA synthetase: P3875_09365.
Glycine => Glycyl-tRNA(Gly). ATP + Glycine + tRNA(Gly) <=> AMP + Diphosphate + Glycyl-tRNA(Gly) (R03654, EC 6.1.1.14). Catalysed by glycyl-tRNA synthetase: P3875_10190.
L-Histidine => L-Histidyl-tRNA(His). ATP + L-Histidine + tRNA(His) <=> AMP + Diphosphate + L-Histidyl-tRNA(His) (R03655, EC 6.1.1.21). Catalysed by histidyl-tRNA synthetase: hisS (P3875_06120).
L-Isoleucine => L-Isoleucyl-tRNA(Ile). ATP + L-Isoleucine + tRNA(Ile) <=> AMP + Diphosphate + L-Isoleucyl-tRNA(Ile) (R03656, EC 6.1.1.5). Catalysed by isoleucyl-tRNA synthetase: ileS (P3875_09015).
L-Leucine => L-Leucyl-tRNA. ATP + L-Leucine + tRNA(Leu) <=> AMP + Diphosphate + L-Leucyl-tRNA (R03657, EC 6.1.1.4). Catalysed by leucyl-tRNA synthetase: leuS (P3875_03645).
L-Lysine => L-Lysyl-tRNA. ATP + L-Lysine + tRNA(Lys) <=> AMP + Diphosphate + L-Lysyl-tRNA (R03658, EC 6.1.1.6). Catalysed by lysyl-tRNA synthetase, class II: lysS (P3875_11150).
L-Methionine => L-Methionyl-tRNA. ATP + L-Methionine + tRNA(Met) <=> AMP + Diphosphate + L-Methionyl-tRNA (R03659, EC 6.1.1.10). Catalysed by methionyl-tRNA synthetase: metG (P3875_02335).
L-Methionyl-tRNA + 10-Formyltetrahydrofolate <=> Tetrahydrofolate + N-Formylmethionyl-tRNA (R03940, EC 2.1.2.9). Catalysed by methionyl-tRNA formyltransferase: fmt (P3875_04355).
L-Phenylalanine => L-Phenylalanyl-tRNA(Phe). ATP + L-Phenylalanine + tRNA(Phe) <=> AMP + Diphosphate + L-Phenylalanyl-tRNA(Phe) (R03660, EC 6.1.1.20). Catalysed by phenylalanyl-tRNA synthetase alpha chain: pheS (P3875_09760); phenylalanyl-tRNA synthetase beta chain: pheT (P3875_07440).
L-Proline => L-Prolyl-tRNA(Pro). ATP + L-Proline + tRNA(Pro) <=> AMP + Diphosphate + L-Prolyl-tRNA(Pro) (R03661, EC 6.1.1.15). Catalysed by prolyl-tRNA synthetase: proS (P3875_07000).
L-Serine => L-Seryl-tRNA(Ser). ATP + L-Serine + tRNA(Ser) <=> AMP + Diphosphate + L-Seryl-tRNA(Ser) (R03662, EC 6.1.1.11). Catalysed by seryl-tRNA synthetase: serS (P3875_10275).
L-Threonine => L-Threonyl-tRNA(Thr). ATP + L-Threonine + tRNA(Thr) <=> AMP + Diphosphate + L-Threonyl-tRNA(Thr) (R03663, EC 6.1.1.3). Catalysed by threonyl-tRNA synthetase: thrS (P3875_08615).
L-Tryptophan => L-Tryptophanyl-tRNA(Trp). ATP + L-Tryptophan + tRNA(Trp) <=> AMP + Diphosphate + L-Tryptophanyl-tRNA(Trp) (R03664, EC 6.1.1.2). Catalysed by tryptophanyl-tRNA synthetase: trpS (P3875_09060).
L-Valine => L-Valyl-tRNA(Val). ATP + L-Valine + tRNA(Val) <=> AMP + Diphosphate + L-Valyl-tRNA(Val) (R03665, EC 6.1.1.9). Catalysed by valyl-tRNA synthetase: P3875_06070.
L-Aspartate => L-Aspartyl-tRNA(Asp). tRNA(Asp) + L-Aspartate + ATP <=> L-Aspartyl-tRNA(Asp) + Diphosphate + AMP (R05577, EC 6.1.1.12). Catalysed by aspartyl-tRNA synthetase: aspS (P3875_10730).
L-Glutamate => L-Glutamyl-tRNA(Glu). tRNA(Glu) + L-Glutamate + ATP <=> L-Glutamyl-tRNA(Glu) + Diphosphate + AMP (R05578, EC 6.1.1.17). Catalysed by glutamyl-tRNA synthetase: gltX (P3875_09305).
L-Serine => L-Seryl-tRNA(Sec). ATP + L-Serine + tRNA(Sec) <=> AMP + Diphosphate + L-Seryl-tRNA(Sec) (R08218, EC 6.1.1.11). Catalysed by seryl-tRNA synthetase: serS.

Other genes on the map:
P3875_01910: tRNA-Ala [K14218]
P3875_02120: tRNA-Ala [K14218]
P3875_04600: tRNA-Ala [K14218]
P3875_05210: tRNA-Ala [K14218]
P3875_08670: tRNA-Ala [K14218]
P3875_10560: tRNA-Ala [K14218]
P3875_02035: tRNA-Arg [K14219]
P3875_02075: tRNA-Arg [K14219]
P3875_02570: tRNA-Arg [K14219]
P3875_06055: tRNA-Arg [K14219]
P3875_06060: tRNA-Arg [K14219]
P3875_10290: tRNA-Asn [K14220]
P3875_10295: tRNA-Asn [K14220]
P3875_10300: tRNA-Asn [K14220]
P3875_03285: tRNA-Asp [K14221]
P3875_03290: tRNA-Asp [K14221]
P3875_03295: tRNA-Asp [K14221]
P3875_09375: tRNA-Cys [K14222]
P3875_10905: tRNA-Gln [K14223]
P3875_10910: tRNA-Gln [K14223]
P3875_04385: tRNA-Glu [K14224]
P3875_04390: tRNA-Glu [K14224]
P3875_04395: tRNA-Glu [K14224]
P3875_04400: tRNA-Glu [K14224]
P3875_00920: tRNA-Gly [K14225]
P3875_00930: tRNA-Gly [K14225]
P3875_10665: tRNA-Gly [K14225]
P3875_10670: tRNA-Gly [K14225]
P3875_10675: tRNA-Gly [K14225]
P3875_01805: tRNA-His [K14226]
P3875_01810: tRNA-His [K14226]
P3875_01905: tRNA-Ile [K14227]
P3875_02115: tRNA-Ile [K14227]
P3875_04595: tRNA-Ile [K14227]
P3875_05205: tRNA-Ile [K14227]
P3875_08675: tRNA-Ile [K14227]
P3875_10555: tRNA-Ile [K14227]
P3875_00915: tRNA-Leu [K14228]
P3875_00925: tRNA-Leu [K14228]
P3875_00935: tRNA-Leu [K14228]
P3875_02045: tRNA-Leu [K14228]
P3875_03455: tRNA-Leu [K14228]
P3875_10055: tRNA-Leu [K14228]
P3875_02040: tRNA-Lys [K14229]
P3875_02050: tRNA-Lys [K14229]
P3875_02055: tRNA-Lys [K14229]
P3875_02060: tRNA-Lys [K14229]
P3875_01305: tRNA-Ile [K14230]
P3875_01310: tRNA-Ile [K14230]
P3875_03080: tRNA-Met [K14230]
P3875_03085: tRNA-Met [K14230]
P3875_12000: tRNA-Met [K14230]
P3875_00875: tRNA-Phe [K14231]
P3875_00880: tRNA-Phe [K14231]
P3875_00885: tRNA-Phe [K14231]
P3875_00315: tRNA-Pro [K14232]
P3875_02030: tRNA-Pro [K14232]
P3875_02070: tRNA-Pro [K14232]
P3875_04430: tRNA-Pro [K14232]
P3875_00640: tRNA-Ser [K14233]
P3875_02025: tRNA-Ser [K14233]
P3875_02065: tRNA-Ser [K14233]
P3875_07360: tRNA-Ser [K14233]
P3875_05395: tRNA-Thr [K14234]
P3875_05400: tRNA-Thr [K14234]
P3875_05405: tRNA-Thr [K14234]
P3875_11220: tRNA-Thr [K14234]
P3875_11230: tRNA-Thr [K14234]
P3875_08705: tRNA-Trp [K14235]
P3875_11240: tRNA-Trp [K14235]
P3875_07355: tRNA-Tyr [K14236]
P3875_11225: tRNA-Tyr [K14236]
P3875_02105: tRNA-Val [K14237]
P3875_04585: tRNA-Val [K14237]
P3875_05195: tRNA-Val [K14237]
P3875_08685: tRNA-Val [K14237]
P3875_10545: tRNA-Val [K14237]
